Lactobacillus kunkeei strain AR114 (Tjmoutinho/Lactobacillus): Exchange and demand reactions
Organism: Apilactobacillus kunkeei
80 reactions.

Boundary reactions, extracellular, both ways: L-methionine R-oxide; Pb; Glycine; H+; L-alanylglycine; ala-L-Thr-L; ala-L-glu-L; Cd2+; H2O; L-Glutamate; Na+; Cu2+; Cys-Gly; GLCN; NH3; L-Arginine; Ornithine; Glycerol; Gly-Met; Phosphate; L-Methionine; ala-L-asp-L; Gly-Phe; D-Serine; L-Serine; D-Methionine; Butyro-betaine; Gly-Cys; XAN; Gly-Gln; D-Alanine; Mg; L-Lysine; BET; Gly-Tyr; fe3; Mn2+; ARSENOBETAINE; L-Methionine S-oxide; Hg2+; Ala-Leu; gly-asp-L; D-Ribose; HYXN; crotonobetaine; gly-pro-L; Gly-Leu; BIOT; O2; gly-glu-L; Ala-Gln; Uracil; met-L-ala-L; gly-asn-L; K+; Ala-His; CO2; Sulfate; CoA; NADP; GMP; Riboflavin; dGTP; Spermidine; Co2+; L-Tryptophan; Menaquinone 7; Heme; 4-Hydroxybenzoate; Cobinamide; ocdca; Ca2+; Thiamin; L-Valine; Dextrin; Cl-; Zn2+; Folate; L-Isoleucine.
Boundary reactions, cytosol, both ways: Biomass.